Metabolic pathways - Flavobacterium agricola (part 1 of 5)
KEGG pathway fag01100
Organism: Flavobacterium agricola (Prokaryotes > Bacteria > Bacteroidota > Flavobacterium)
Projected from a reference pathway through KEGG orthologs, so not all of it need apply to this organism.
Only part of this genome's gene assignments is listed here.
Class: Pathway map

## Fatty acid biosynthesis, elongation (module M00083, complete in this genome)
1. Acetyl-[acyl-carrier protein] + Malonyl-[acyl-carrier protein] <=> Acetoacetyl-[acp]. Acetyl-[acyl-carrier protein] + Malonyl-[acyl-carrier protein] <=> Acetoacetyl-[acp] + CO2 + Acyl-carrier protein (R04355, EC 2.3.1.41). Catalysed by 3-oxoacyl-[acyl-carrier-protein] synthase I: K5I29_10925, K5I29_11005.
2. Acetoacetyl-[acp] <=> (3R)-3-Hydroxybutanoyl-[acyl-carrier protein]. (3R)-3-Hydroxybutanoyl-[acyl-carrier protein] + NADP+ <=> Acetoacetyl-[acp] + NADPH + H+ (R04533, EC 1.1.1.100). Catalysed by 3-oxoacyl-[acyl-carrier protein] reductase: fabG (K5I29_03695), fabG (K5I29_11010).
3. (3R)-3-Hydroxybutanoyl-[acyl-carrier protein] <=> But-2-enoyl-[acyl-carrier protein]. (3R)-3-Hydroxybutanoyl-[acyl-carrier protein] <=> But-2-enoyl-[acyl-carrier protein] + H2O (R04428, EC 4.2.1.59). Catalysed by 3-hydroxyacyl-[acyl-carrier-protein] dehydratase: K5I29_10875; UDP-3-O-[3-hydroxymyristoyl] N-acetylglucosamine deacetylase / 3-hydroxyacyl-[acyl-carrier-protein] dehydratase: K5I29_03650.
4. But-2-enoyl-[acyl-carrier protein] <=> Butyryl-[acp]. Butyryl-[acp] + NAD+ <=> But-2-enoyl-[acyl-carrier protein] + NADH + H+ (R04429, EC 1.3.1.9). Catalysed by enoyl-[acyl-carrier protein] reductase / trans-2-enoyl-CoA reductase (NAD+): K5I29_04850; enoyl-[acyl-carrier protein] reductase II: K5I29_06455.
5. Butyryl-[acp] + Malonyl-[acyl-carrier protein] <=> 3-Oxohexanoyl-[acp]. Butyryl-[acp] + Malonyl-[acyl-carrier protein] <=> 3-Oxohexanoyl-[acp] + CO2 + Acyl-carrier protein (R04952, EC 2.3.1.41). Catalysed by 3-oxoacyl-[acyl-carrier-protein] synthase I: K5I29_10925, K5I29_11005.
6. 3-Oxohexanoyl-[acp] <=> (3R)-3-Hydroxyhexanoyl-[acyl-carrier protein]. (3R)-3-Hydroxyhexanoyl-[acyl-carrier protein] + NADP+ <=> 3-Oxohexanoyl-[acp] + NADPH + H+ (R04953, EC 1.1.1.100). Catalysed by 3-oxoacyl-[acyl-carrier protein] reductase: fabG.
7. (3R)-3-Hydroxyhexanoyl-[acyl-carrier protein] <=> trans-Hex-2-enoyl-[acp]. (3R)-3-Hydroxyhexanoyl-[acyl-carrier protein] <=> trans-Hex-2-enoyl-[acp] + H2O (R04954, EC 4.2.1.59). Catalysed by 3-hydroxyacyl-[acyl-carrier-protein] dehydratase: K5I29_10875; UDP-3-O-[3-hydroxymyristoyl] N-acetylglucosamine deacetylase / 3-hydroxyacyl-[acyl-carrier-protein] dehydratase: K5I29_03650.
8. trans-Hex-2-enoyl-[acp] <=> Hexanoyl-[acp]. Hexanoyl-[acp] + NAD+ <=> trans-Hex-2-enoyl-[acp] + NADH + H+ (R04955, EC 1.3.1.9). Catalysed by enoyl-[acyl-carrier protein] reductase / trans-2-enoyl-CoA reductase (NAD+): K5I29_04850; enoyl-[acyl-carrier protein] reductase II: K5I29_06455.
9. Hexanoyl-[acp] + Malonyl-[acyl-carrier protein] <=> 3-Oxooctanoyl-[acp]. Hexanoyl-[acp] + Malonyl-[acyl-carrier protein] <=> 3-Oxooctanoyl-[acp] + CO2 + Acyl-carrier protein (R04957, EC 2.3.1.41). Catalysed by 3-oxoacyl-[acyl-carrier-protein] synthase I: K5I29_10925, K5I29_11005.
10. 3-Oxooctanoyl-[acp] <=> (3R)-3-Hydroxyoctanoyl-[acyl-carrier protein]. (3R)-3-Hydroxyoctanoyl-[acyl-carrier protein] + NADP+ <=> 3-Oxooctanoyl-[acp] + NADPH + H+ (R04536, EC 1.1.1.100). Catalysed by 3-oxoacyl-[acyl-carrier protein] reductase: fabG.
11. (3R)-3-Hydroxyoctanoyl-[acyl-carrier protein] <=> trans-Oct-2-enoyl-[acp]. (3R)-3-Hydroxyoctanoyl-[acyl-carrier protein] <=> trans-Oct-2-enoyl-[acp] + H2O (R04537, EC 4.2.1.59). Catalysed by 3-hydroxyacyl-[acyl-carrier-protein] dehydratase: K5I29_10875; UDP-3-O-[3-hydroxymyristoyl] N-acetylglucosamine deacetylase / 3-hydroxyacyl-[acyl-carrier-protein] dehydratase: K5I29_03650.
12. trans-Oct-2-enoyl-[acp] <=> Octanoyl-[acp]. Octanoyl-[acp] + NAD+ <=> trans-Oct-2-enoyl-[acp] + NADH + H+ (R04958, EC 1.3.1.9). Catalysed by enoyl-[acyl-carrier protein] reductase / trans-2-enoyl-CoA reductase (NAD+): K5I29_04850; enoyl-[acyl-carrier protein] reductase II: K5I29_06455.
13. Octanoyl-[acp] + Malonyl-[acyl-carrier protein] <=> 3-Oxodecanoyl-[acp]. Octanoyl-[acp] + Malonyl-[acyl-carrier protein] <=> 3-Oxodecanoyl-[acp] + CO2 + Acyl-carrier protein (R04960, EC 2.3.1.41). Catalysed by 3-oxoacyl-[acyl-carrier-protein] synthase I: K5I29_10925, K5I29_11005.
14. 3-Oxodecanoyl-[acp] <=> (3R)-3-Hydroxydecanoyl-[acyl-carrier protein]. (3R)-3-Hydroxydecanoyl-[acyl-carrier protein] + NADP+ <=> 3-Oxodecanoyl-[acp] + NADPH (R04534, EC 1.1.1.100). Catalysed by 3-oxoacyl-[acyl-carrier protein] reductase: fabG.
15. (3R)-3-Hydroxydecanoyl-[acyl-carrier protein] <=> trans-Dec-2-enoyl-[acp]. (3R)-3-Hydroxydecanoyl-[acyl-carrier protein] <=> trans-Dec-2-enoyl-[acp] + H2O (R04535, EC 4.2.1.59). Catalysed by 3-hydroxyacyl-[acyl-carrier-protein] dehydratase: K5I29_10875; UDP-3-O-[3-hydroxymyristoyl] N-acetylglucosamine deacetylase / 3-hydroxyacyl-[acyl-carrier-protein] dehydratase: K5I29_03650.
16. trans-Dec-2-enoyl-[acp] <=> Decanoyl-[acp]. Decanoyl-[acp] + NAD+ <=> trans-Dec-2-enoyl-[acp] + NADH + H+ (R04961, EC 1.3.1.9). Catalysed by enoyl-[acyl-carrier protein] reductase / trans-2-enoyl-CoA reductase (NAD+): K5I29_04850; enoyl-[acyl-carrier protein] reductase II: K5I29_06455.
17. Decanoyl-[acp] + Malonyl-[acyl-carrier protein] <=> 3-Oxododecanoyl-[acp]. Decanoyl-[acp] + Malonyl-[acyl-carrier protein] <=> 3-Oxododecanoyl-[acp] + CO2 + Acyl-carrier protein (R04963, EC 2.3.1.41). Catalysed by 3-oxoacyl-[acyl-carrier-protein] synthase I: K5I29_10925, K5I29_11005.
18. 3-Oxododecanoyl-[acp] <=> (3R)-3-Hydroxydodecanoyl-[acyl-carrier protein]. (3R)-3-Hydroxydodecanoyl-[acyl-carrier protein] + NADP+ <=> 3-Oxododecanoyl-[acp] + NADPH + H+ (R04964, EC 1.1.1.100). Catalysed by 3-oxoacyl-[acyl-carrier protein] reductase: fabG.
19. (3R)-3-Hydroxydodecanoyl-[acyl-carrier protein] <=> trans-Dodec-2-enoyl-[acp]. (3R)-3-Hydroxydodecanoyl-[acyl-carrier protein] <=> trans-Dodec-2-enoyl-[acp] + H2O (R04965, EC 4.2.1.59). Catalysed by 3-hydroxyacyl-[acyl-carrier-protein] dehydratase: K5I29_10875; UDP-3-O-[3-hydroxymyristoyl] N-acetylglucosamine deacetylase / 3-hydroxyacyl-[acyl-carrier-protein] dehydratase: K5I29_03650.
20. trans-Dodec-2-enoyl-[acp] <=> Dodecanoyl-[acyl-carrier protein]. Dodecanoyl-[acyl-carrier protein] + NAD+ <=> trans-Dodec-2-enoyl-[acp] + NADH + H+ (R04724, EC 1.3.1.9). Catalysed by enoyl-[acyl-carrier protein] reductase / trans-2-enoyl-CoA reductase (NAD+): K5I29_04850; enoyl-[acyl-carrier protein] reductase II: K5I29_06455.
21. Dodecanoyl-[acyl-carrier protein] + Malonyl-[acyl-carrier protein] <=> 3-Oxotetradecanoyl-[acp]. Dodecanoyl-[acyl-carrier protein] + Malonyl-[acyl-carrier protein] <=> 3-Oxotetradecanoyl-[acp] + CO2 + Acyl-carrier protein (R04726, EC 2.3.1.41). Catalysed by 3-oxoacyl-[acyl-carrier-protein] synthase I: K5I29_10925, K5I29_11005.
22. 3-Oxotetradecanoyl-[acp] <=> (3R)-3-Hydroxytetradecanoyl-[acyl-carrier protein]. (3R)-3-Hydroxytetradecanoyl-[acyl-carrier protein] + NADP+ <=> 3-Oxotetradecanoyl-[acp] + NADPH + H+ (R04566, EC 1.1.1.100). Catalysed by 3-oxoacyl-[acyl-carrier protein] reductase: fabG.
23. (3R)-3-Hydroxytetradecanoyl-[acyl-carrier protein] <=> trans-Tetradec-2-enoyl-[acp]. (3R)-3-Hydroxytetradecanoyl-[acyl-carrier protein] <=> trans-Tetradec-2-enoyl-[acp] + H2O (R04568, EC 4.2.1.59). Catalysed by 3-hydroxyacyl-[acyl-carrier-protein] dehydratase: K5I29_10875; UDP-3-O-[3-hydroxymyristoyl] N-acetylglucosamine deacetylase / 3-hydroxyacyl-[acyl-carrier-protein] dehydratase: K5I29_03650.
24. trans-Tetradec-2-enoyl-[acp] <=> Tetradecanoyl-[acp]. Tetradecanoyl-[acp] + NAD+ <=> trans-Tetradec-2-enoyl-[acp] + NADH + H+ (R04966, EC 1.3.1.9). Catalysed by enoyl-[acyl-carrier protein] reductase / trans-2-enoyl-CoA reductase (NAD+): K5I29_04850; enoyl-[acyl-carrier protein] reductase II: K5I29_06455.
25. Tetradecanoyl-[acp] + Malonyl-[acyl-carrier protein] <=> 3-Oxohexadecanoyl-[acp]. Tetradecanoyl-[acp] + Malonyl-[acyl-carrier protein] <=> 3-Oxohexadecanoyl-[acp] + CO2 + Acyl-carrier protein (R04968, EC 2.3.1.41). Catalysed by 3-oxoacyl-[acyl-carrier-protein] synthase I: K5I29_10925, K5I29_11005.
26. 3-Oxohexadecanoyl-[acp] <=> (3R)-3-Hydroxypalmitoyl-[acyl-carrier protein]. (3R)-3-Hydroxypalmitoyl-[acyl-carrier protein] + NADP+ <=> 3-Oxohexadecanoyl-[acp] + NADPH + H+ (R04543, EC 1.1.1.100). Catalysed by 3-oxoacyl-[acyl-carrier protein] reductase: fabG.
27. (3R)-3-Hydroxypalmitoyl-[acyl-carrier protein] <=> trans-Hexadec-2-enoyl-[acp]. (3R)-3-Hydroxypalmitoyl-[acyl-carrier protein] <=> trans-Hexadec-2-enoyl-[acp] + H2O (R04544, EC 4.2.1.59). Catalysed by 3-hydroxyacyl-[acyl-carrier-protein] dehydratase: K5I29_10875; UDP-3-O-[3-hydroxymyristoyl] N-acetylglucosamine deacetylase / 3-hydroxyacyl-[acyl-carrier-protein] dehydratase: K5I29_03650.
28. trans-Hexadec-2-enoyl-[acp] <=> Hexadecanoyl-[acp]. Hexadecanoyl-[acp] + NAD+ <=> trans-Hexadec-2-enoyl-[acp] + NADH + H+ (R04969, EC 1.3.1.9). Catalysed by enoyl-[acyl-carrier protein] reductase / trans-2-enoyl-CoA reductase (NAD+): K5I29_04850; enoyl-[acyl-carrier protein] reductase II: K5I29_06455.

## De novo purine biosynthesis, PRPP + glutamine => IMP (module M00048, complete in this genome)
1. 5-Phospho-alpha-D-ribose 1-diphosphate + L-Glutamine <=> 5-Phosphoribosylamine. 5-Phosphoribosylamine + Diphosphate + L-Glutamate <=> L-Glutamine + 5-Phospho-alpha-D-ribose 1-diphosphate + H2O (R01072, EC 2.4.2.14). Catalysed by amidophosphoribosyltransferase: K5I29_10275.
2. 5-Phosphoribosylamine <=> 5'-Phosphoribosylglycinamide. ATP + 5-Phosphoribosylamine + Glycine <=> ADP + Orthophosphate + 5'-Phosphoribosylglycinamide (R04144, EC 6.3.4.13). Catalysed by phosphoribosylamine---glycine ligase: purD (K5I29_10405).
3. 5'-Phosphoribosylglycinamide <=> 5'-Phosphoribosyl-N-formylglycinamide. 10-Formyltetrahydrofolate + 5'-Phosphoribosylglycinamide <=> Tetrahydrofolate + 5'-Phosphoribosyl-N-formylglycinamide (R04325, EC 2.1.2.2). Catalysed by phosphoribosylglycinamide formyltransferase 1: K5I29_10260.
4. 5'-Phosphoribosyl-N-formylglycinamide <=> 2-(Formamido)-N1-(5'-phosphoribosyl)acetamidine. ATP + 5'-Phosphoribosyl-N-formylglycinamide + L-Glutamine + H2O <=> ADP + Orthophosphate + 2-(Formamido)-N1-(5'-phosphoribosyl)acetamidine + L-Glutamate (R04463, EC 6.3.5.3). Catalysed by phosphoribosylformylglycinamidine synthase: purL (K5I29_02945).
5. 2-(Formamido)-N1-(5'-phosphoribosyl)acetamidine <=> Aminoimidazole ribotide. ATP + 2-(Formamido)-N1-(5'-phosphoribosyl)acetamidine <=> ADP + Orthophosphate + Aminoimidazole ribotide (R04208, EC 6.3.3.1). Catalysed by phosphoribosylformylglycinamidine cyclo-ligase: K5I29_00940.
6. Aminoimidazole ribotide <=> 5-Carboxyamino-1-(5-phospho-D-ribosyl)imidazole. ATP + Aminoimidazole ribotide + HCO3- <=> ADP + Orthophosphate + 5-Carboxyamino-1-(5-phospho-D-ribosyl)imidazole (R07404, EC 6.3.4.18). Catalysed by 5-(carboxyamino)imidazole ribonucleotide synthase: K5I29_01065.
7. 5-Carboxyamino-1-(5-phospho-D-ribosyl)imidazole <=> 1-(5-Phospho-D-ribosyl)-5-amino-4-imidazolecarboxylate (R07405, EC 5.4.99.18). Catalysed by 5-(carboxyamino)imidazole ribonucleotide mutase: purE (K5I29_01060).
8. 1-(5-Phospho-D-ribosyl)-5-amino-4-imidazolecarboxylate <=> 1-(5'-Phosphoribosyl)-5-amino-4-(N-succinocarboxamide)-imidazole. ATP + 1-(5-Phospho-D-ribosyl)-5-amino-4-imidazolecarboxylate + L-Aspartate <=> ADP + Orthophosphate + 1-(5'-Phosphoribosyl)-5-amino-4-(N-succinocarboxamide)-imidazole (R04591, EC 6.3.2.6). Catalysed by phosphoribosylaminoimidazole-succinocarboxamide synthase: K5I29_02840.
9. 1-(5'-Phosphoribosyl)-5-amino-4-(N-succinocarboxamide)-imidazole <=> 1-(5'-Phosphoribosyl)-5-amino-4-imidazolecarboxamide. 1-(5'-Phosphoribosyl)-5-amino-4-(N-succinocarboxamide)-imidazole <=> Fumarate + 1-(5'-Phosphoribosyl)-5-amino-4-imidazolecarboxamide (R04559, EC 4.3.2.2). Catalysed by adenylosuccinate lyase: purB (K5I29_01855).
10. 1-(5'-Phosphoribosyl)-5-amino-4-imidazolecarboxamide <=> 1-(5'-Phosphoribosyl)-5-formamido-4-imidazolecarboxamide. 10-Formyltetrahydrofolate + 1-(5'-Phosphoribosyl)-5-amino-4-imidazolecarboxamide <=> Tetrahydrofolate + 1-(5'-Phosphoribosyl)-5-formamido-4-imidazolecarboxamide (R04560, EC 2.1.2.3). Catalysed by phosphoribosylaminoimidazolecarboxamide formyltransferase / IMP cyclohydrolase: purH (K5I29_13035).
11. 1-(5'-Phosphoribosyl)-5-formamido-4-imidazolecarboxamide <=> IMP. IMP + H2O <=> 1-(5'-Phosphoribosyl)-5-formamido-4-imidazolecarboxamide (R01127, EC 3.5.4.10). Catalysed by phosphoribosylaminoimidazolecarboxamide formyltransferase / IMP cyclohydrolase: purH.

## Heme biosynthesis, plants and bacteria, glutamate => heme (module M00121, complete in this genome)
1. L-Glutamate <=> L-Glutamyl-tRNA(Glu). tRNA(Glu) + L-Glutamate + ATP <=> L-Glutamyl-tRNA(Glu) + Diphosphate + AMP (R05578, EC 6.1.1.17). Catalysed by glutamyl-tRNA synthetase: gltX (K5I29_10835).
2. L-Glutamyl-tRNA(Glu) <=> (S)-4-Amino-5-oxopentanoate. L-Glutamyl-tRNA(Glu) + NADPH + H+ <=> (S)-4-Amino-5-oxopentanoate + tRNA(Glu) + NADP+ (R04109, EC 1.2.1.70). Catalysed by glutamyl-tRNA reductase: hemA (K5I29_10505).
3. (S)-4-Amino-5-oxopentanoate <=> 5-Aminolevulinate. 5-Aminolevulinate <=> (S)-4-Amino-5-oxopentanoate (R02272, EC 5.4.3.8). Catalysed by glutamate-1-semialdehyde 2,1-aminomutase: hemL (K5I29_08405).
4. 5-Aminolevulinate <=> Porphobilinogen. 2 5-Aminolevulinate <=> Porphobilinogen + 2 H2O (R00036, EC 4.2.1.24). Catalysed by porphobilinogen synthase: hemB (K5I29_10545).
5. Porphobilinogen <=> Hydroxymethylbilane. 4 Porphobilinogen + H2O <=> Hydroxymethylbilane + 4 Ammonia (R00084, EC 2.5.1.61). Catalysed by hydroxymethylbilane synthase: hemC (K5I29_10510).
6. Hydroxymethylbilane <=> Uroporphyrinogen III. Hydroxymethylbilane <=> Uroporphyrinogen III + H2O (R03165, EC 4.2.1.75). Catalysed by uroporphyrinogen-III synthase: K5I29_10515, K5I29_12625.
7. Uroporphyrinogen III <=> Coproporphyrinogen III. Uroporphyrinogen III <=> Coproporphyrinogen III + 4 CO2 (R03197, EC 4.1.1.37). Catalysed by uroporphyrinogen decarboxylase: hemE (K5I29_10520).
8. Coproporphyrinogen III <=> Protoporphyrinogen IX. Coproporphyrinogen III + Oxygen <=> Protoporphyrinogen IX + 2 CO2 + 2 H2O (R03220, EC 1.3.3.3). Catalysed by coproporphyrinogen III oxidase: hemF (K5I29_10530). Alternatively: Coproporphyrinogen III + 2 S-Adenosyl-L-methionine <=> Protoporphyrinogen IX + 2 CO2 + 2 L-Methionine + 2 5'-Deoxyadenosine (R06895, EC 1.3.98.3). Catalysed by oxygen-independent coproporphyrinogen III oxidase: hemN (K5I29_02170).
9. Protoporphyrinogen IX <=> Protoporphyrin. Protoporphyrinogen IX + 3 Acceptor <=> Protoporphyrin + 3 Reduced acceptor (R12605, EC 1.3.99.-). Catalysed by protoporphyrinogen IX oxidase: K5I29_10490.
10. Protoporphyrin <=> Heme. Protoporphyrin + Fe2+ <=> Heme + 2 H+ (R00310, EC 4.98.1.1). Catalysed by protoporphyrin/coproporphyrin ferrochelatase: hemH (K5I29_10495).

## Deoxyribonucleotide biosynthesis, ADP/GDP/CDP/UDP => dATP/dGTP/dCTP/dUTP (module M00053, complete in this genome)
1. ADP <=> dADP. dADP + Thioredoxin disulfide + H2O <=> Thioredoxin + ADP (R02017, EC 1.17.4.1). Catalysed by ribonucleoside-diphosphate reductase alpha chain: K5I29_11405; ribonucleoside-diphosphate reductase beta chain: K5I29_11410.
2. dADP <=> dATP. ATP + dADP <=> ADP + dATP (R01137, EC 2.7.4.6). Catalysed by nucleoside-diphosphate kinase: K5I29_07585.
3. New starting compound: GDP <=> dGDP. dGDP + Thioredoxin disulfide + H2O <=> GDP + Thioredoxin (R02019, EC 1.17.4.1). Catalysed by ribonucleoside-diphosphate reductase alpha chain: K5I29_11405; ribonucleoside-diphosphate reductase beta chain: K5I29_11410.
4. dGDP <=> dGTP. ATP + dGDP <=> ADP + dGTP (R01857, EC 2.7.4.6). Catalysed by nucleoside-diphosphate kinase: K5I29_07585.
5. New starting compound: CDP <=> dCDP. dCDP + Thioredoxin disulfide + H2O <=> Thioredoxin + CDP (R02024, EC 1.17.4.1). Catalysed by ribonucleoside-diphosphate reductase alpha chain: K5I29_11405; ribonucleoside-diphosphate reductase beta chain: K5I29_11410.
6. dCDP <=> dCTP. ATP + dCDP <=> ADP + dCTP (R02326, EC 2.7.4.6). Catalysed by nucleoside-diphosphate kinase: K5I29_07585.
7. New starting compound: UDP <=> dUDP. dUDP + Thioredoxin disulfide + H2O <=> Thioredoxin + UDP (R02018, EC 1.17.4.1). Catalysed by ribonucleoside-diphosphate reductase alpha chain: K5I29_11405; ribonucleoside-diphosphate reductase beta chain: K5I29_11410.
8. dUDP <=> dUTP. ATP + dUDP <=> ADP + dUTP (R02331, EC 2.7.4.6). Catalysed by nucleoside-diphosphate kinase: K5I29_07585.

## Benzoate degradation, benzoate => catechol / methylbenzoate => methylcatechol (module M00551, complete in this genome)
1. Benzoate <=> (1R,6S)-1,6-Dihydroxycyclohexa-2,4-diene-1-carboxylate. Benzoate + NADH + H+ + Oxygen <=> (1R,6S)-1,6-Dihydroxycyclohexa-2,4-diene-1-carboxylate + NAD+ (R05621, EC 1.14.12.10). Catalysed by benzoate/toluate 1,2-dioxygenase subunit alpha: K5I29_09285; benzoate/toluate 1,2-dioxygenase subunit beta: benB (K5I29_09290).
2. (1R,6S)-1,6-Dihydroxycyclohexa-2,4-diene-1-carboxylate <=> Catechol. (1R,6S)-1,6-Dihydroxycyclohexa-2,4-diene-1-carboxylate + NAD+ <=> Catechol + NADH + CO2 + H+ (R00813, EC 1.3.1.25). Catalysed by dihydroxycyclohexadiene carboxylate dehydrogenase: K5I29_09300.
3. New starting compound: Toluate <=> cis-1,2-Dihydroxy-4-methylcyclohexa-3,5-diene-1-carboxylate. Toluate + Oxygen + NADH + H+ <=> cis-1,2-Dihydroxy-4-methylcyclohexa-3,5-diene-1-carboxylate + NAD+ (R05290, EC 1.14.12.-). Catalysed by benzoate/toluate 1,2-dioxygenase subunit alpha: K5I29_09285; benzoate/toluate 1,2-dioxygenase subunit beta: benB.
4. cis-1,2-Dihydroxy-4-methylcyclohexa-3,5-diene-1-carboxylate <=> 4-Methylcatechol. cis-1,2-Dihydroxy-4-methylcyclohexa-3,5-diene-1-carboxylate + NAD+ <=> 4-Methylcatechol + CO2 + NADH + H+ (R05292, EC 1.3.1.67). Catalysed by dihydroxycyclohexadiene carboxylate dehydrogenase: K5I29_09300.
5. New starting compound: o-Toluate <=> 1,2-Dihydroxy-6-methylcyclohexa-3,5-dienecarboxylate. o-Toluate + Oxygen + NADH + H+ <=> 1,2-Dihydroxy-6-methylcyclohexa-3,5-dienecarboxylate + NAD+ (R05428, EC 1.14.12.-). Catalysed by benzoate/toluate 1,2-dioxygenase subunit alpha: K5I29_09285; benzoate/toluate 1,2-dioxygenase subunit beta: benB.
6. 1,2-Dihydroxy-6-methylcyclohexa-3,5-dienecarboxylate <=> 2,3-Dihydroxytoluene. 1,2-Dihydroxy-6-methylcyclohexa-3,5-dienecarboxylate + NAD+ <=> 2,3-Dihydroxytoluene + NADH + CO2 + H+ (R05314, EC 1.3.1.68). Catalysed by dihydroxycyclohexadiene carboxylate dehydrogenase: K5I29_09300.
7. New starting compound: m-Methylbenzoate <=> 1,6-Dihydroxy-5-methylcyclohexa-2,4-dienecarboxylate. m-Methylbenzoate + NADH + Oxygen + H+ <=> 1,6-Dihydroxy-5-methylcyclohexa-2,4-dienecarboxylate + NAD+ (R05665, EC 1.14.12.-). Catalysed by benzoate/toluate 1,2-dioxygenase subunit alpha: K5I29_09285; benzoate/toluate 1,2-dioxygenase subunit beta: benB.
8. 1,6-Dihydroxy-5-methylcyclohexa-2,4-dienecarboxylate <=> 2,3-Dihydroxytoluene. 1,6-Dihydroxy-5-methylcyclohexa-2,4-dienecarboxylate + NAD+ <=> 2,3-Dihydroxytoluene + CO2 + NADH + H+ (R05309, EC 1.3.1.-). Catalysed by dihydroxycyclohexadiene carboxylate dehydrogenase: K5I29_09300.

## Citrate cycle, second carbon oxidation, 2-oxoglutarate => oxaloacetate (module M00011, complete in this genome)
1. 2-Oxoglutarate + Enzyme N6-(lipoyl)lysine => [Dihydrolipoyllysine-residue succinyltransferase] S-succinyldihydrolipoyllysine. 2-Oxoglutarate + Thiamin diphosphate <=> 3-Carboxy-1-hydroxypropyl-ThPP + CO2 (R00621, EC 1.2.4.2). Catalysed by 2-oxoglutarate dehydrogenase E1 component: K5I29_12465. Then: 3-Carboxy-1-hydroxypropyl-ThPP + Enzyme N6-(lipoyl)lysine <=> [Dihydrolipoyllysine-residue succinyltransferase] S-succinyldihydrolipoyllysine + Thiamin diphosphate (R03316, EC 1.2.4.2). Catalysed by 2-oxoglutarate dehydrogenase E1 component: K5I29_12465. Alternatively: 2-Oxoglutarate + Enzyme N6-(lipoyl)lysine <=> [Dihydrolipoyllysine-residue succinyltransferase] S-succinyldihydrolipoyllysine + CO2 (R01700, EC 1.2.4.2). Catalysed by 2-oxoglutarate dehydrogenase E1 component: K5I29_12465.
2. [Dihydrolipoyllysine-residue succinyltransferase] S-succinyldihydrolipoyllysine => Succinyl-CoA + Enzyme N6-(dihydrolipoyl)lysine. Succinyl-CoA + Enzyme N6-(dihydrolipoyl)lysine <=> CoA + [Dihydrolipoyllysine-residue succinyltransferase] S-succinyldihydrolipoyllysine (R02570, EC 2.3.1.61). Catalysed by 2-oxoglutarate dehydrogenase E2 component (dihydrolipoamide succinyltransferase): K5I29_07500, odhB (K5I29_12470).
3. Enzyme N6-(dihydrolipoyl)lysine <=> Enzyme N6-(lipoyl)lysine. Enzyme N6-(dihydrolipoyl)lysine + NAD+ <=> Enzyme N6-(lipoyl)lysine + NADH + H+ (R07618, EC 1.8.1.4). Catalysed by dihydrolipoyl dehydrogenase: lpdA (K5I29_02090), lpdA (K5I29_02805).
4. Succinyl-CoA <=> Succinate. ATP + Succinate + CoA <=> ADP + Orthophosphate + Succinyl-CoA (R00405, EC 6.2.1.5). Catalysed by succinyl-CoA synthetase alpha subunit: sucD (K5I29_03675); succinyl-CoA synthetase beta subunit: sucC (K5I29_05680). Alternatively: Succinyl-CoA + Acetate <=> Acetyl-CoA + Succinate (R10343, EC 2.8.3.18). Catalysed by succinyl-CoA:acetate CoA-transferase: K5I29_03920.
5. Succinate <=> Fumarate. Quinone + Succinate <=> Hydroquinone + Fumarate (R02164, EC 1.3.5.1). Catalysed by succinate dehydrogenase flavoprotein subunit: K5I29_10115, K5I29_11475; succinate dehydrogenase iron-sulfur subunit: K5I29_10110, K5I29_11470; succinate dehydrogenase cytochrome b subunit: K5I29_10120, K5I29_11480.
6. Fumarate <=> (S)-Malate. (S)-Malate <=> Fumarate + H2O (R01082, EC 4.2.1.2). Catalysed by fumarate hydratase, class I: K5I29_10580.
7. (S)-Malate <=> Oxaloacetate. (S)-Malate + NAD+ <=> Oxaloacetate + NADH + H+ (R00342, EC 1.1.1.37). Catalysed by malate dehydrogenase: K5I29_09940. Alternatively: (S)-Malate + Quinone <=> Oxaloacetate + Hydroquinone (R00361, EC 1.1.5.4). Catalysed by malate dehydrogenase (quinone): K5I29_07085.

## Tryptophan biosynthesis, chorismate => tryptophan (module M00023, complete in this genome)
1. Chorismate <=> Anthranilate. Chorismate + Ammonia <=> Anthranilate + Pyruvate + H2O (R00985, EC 4.1.3.27). Catalysed by anthranilate synthase component I: K5I29_01385; anthranilate synthase component II: K5I29_01380. Alternatively: Chorismate + L-Glutamine <=> Anthranilate + Pyruvate + L-Glutamate (R00986, EC 4.1.3.27). Catalysed by anthranilate synthase component I: K5I29_01385; anthranilate synthase component II: K5I29_01380.
2. Anthranilate <=> N-(5-Phospho-D-ribosyl)anthranilate. N-(5-Phospho-D-ribosyl)anthranilate + Diphosphate <=> Anthranilate + 5-Phospho-alpha-D-ribose 1-diphosphate (R01073, EC 2.4.2.18). Catalysed by anthranilate phosphoribosyltransferase: trpD (K5I29_01375).
3. N-(5-Phospho-D-ribosyl)anthranilate <=> 1-(2-Carboxyphenylamino)-1-deoxy-D-ribulose 5-phosphate (R03509, EC 5.3.1.24). Catalysed by phosphoribosylanthranilate isomerase: K5I29_01365.
4. 1-(2-Carboxyphenylamino)-1-deoxy-D-ribulose 5-phosphate <=> Indoleglycerol phosphate. 1-(2-Carboxyphenylamino)-1-deoxy-D-ribulose 5-phosphate <=> Indoleglycerol phosphate + CO2 + H2O (R03508, EC 4.1.1.48). Catalysed by indole-3-glycerol phosphate synthase: trpC (K5I29_01370).
5. Indoleglycerol phosphate <=> L-Tryptophan. L-Serine + Indoleglycerol phosphate <=> L-Tryptophan + D-Glyceraldehyde 3-phosphate + H2O (R02722, EC 4.2.1.20). Catalysed by tryptophan synthase alpha chain: trpA (K5I29_01355); tryptophan synthase beta chain: trpB (K5I29_01360).

## Lycopene biosynthesis, geranylgeranyl-PP => lycopene (module M00097, complete in this genome)
1. Geranylgeranyl diphosphate <=> Prephytoene diphosphate. 2 Geranylgeranyl diphosphate <=> Diphosphate + Prephytoene diphosphate (R02065, EC 2.5.1.32). Catalysed by 15-cis-phytoene synthase: K5I29_06215.
2. Prephytoene diphosphate <=> 15-cis-Phytoene. Prephytoene diphosphate <=> Diphosphate + 15-cis-Phytoene (R04218, EC 2.5.1.32). Catalysed by 15-cis-phytoene synthase: K5I29_06215.
3. 15-cis-Phytoene <=> 15,9'-dicis-Phytofluene. Reaction R09653.
4. 15,9'-dicis-Phytofluene <=> 9,15,9'-tricis-zeta-Carotene. Reaction R09654.
5. 9,15,9'-tricis-zeta-Carotene <=> 9,9'-dicis-zeta-Carotene. Reaction R09655.
6. 9,9'-dicis-zeta-Carotene <=> 7,9,9'-tricis-Neurosporene. Reaction R09656.
7. 7,9,9'-tricis-Neurosporene <=> 7,9,7',9'-tetracis-Lycopene. Reaction R09658.
8. 7,9,7',9'-tetracis-Lycopene <=> Lycopene. Reaction R07512.
9. From the product of step 2: 15-cis-Phytoene <=> all-trans-Phytofluene. 15-cis-Phytoene + Acceptor <=> all-trans-Phytofluene + Reduced acceptor (R09692, EC 1.3.99.28, 1.3.99.29, 1.3.99.31). Catalysed by phytoene desaturase: crtI (K5I29_06210).
10. all-trans-Phytofluene <=> all-trans-zeta-Carotene. all-trans-Phytofluene + Acceptor <=> all-trans-zeta-Carotene + Reduced acceptor (R04787, EC 1.3.99.28, 1.3.99.29, 1.3.99.31). Catalysed by phytoene desaturase: crtI.
11. all-trans-zeta-Carotene <=> all-trans-Neurosporene. all-trans-zeta-Carotene + Reduced acceptor + Oxygen <=> all-trans-Neurosporene + 2 H2O + Acceptor (R04798, EC 1.3.99.26, 1.3.99.28, 1.3.99.31). Catalysed by phytoene desaturase: crtI.
12. all-trans-Neurosporene <=> Lycopene. all-trans-Neurosporene + Reduced acceptor + Oxygen <=> Lycopene + Acceptor + 2 H2O (R04800, EC 1.3.99.26, 1.3.99.31). Catalysed by phytoene desaturase: crtI.

## Guanine ribonucleotide biosynthesis, IMP => GDP,GTP (module M00050, complete in this genome)
1. IMP <=> Xanthosine 5'-phosphate. IMP + NAD+ + H2O <=> Xanthosine 5'-phosphate + NADH + H+ (R01130, EC 1.1.1.205). Catalysed by IMP dehydrogenase: guaB (K5I29_02035).
2. Xanthosine 5'-phosphate <=> GMP. ATP + Xanthosine 5'-phosphate + Ammonia <=> AMP + Diphosphate + GMP (R01230, EC 6.3.5.2). Catalysed by GMP synthase (glutamine-hydrolysing): guaA (K5I29_06495). Alternatively: ATP + Xanthosine 5'-phosphate + L-Glutamine + H2O <=> AMP + Diphosphate + GMP + L-Glutamate (R01231, EC 6.3.5.2). Catalysed by GMP synthase (glutamine-hydrolysing): guaA.
3. GMP <=> GDP. ATP + GMP <=> ADP + GDP (R00332, EC 2.7.4.8). Catalysed by guanylate kinase: gmk (K5I29_11380).
4. GDP <=> GTP. ATP + GDP <=> ADP + GTP (R00330, EC 2.7.4.6). Catalysed by nucleoside-diphosphate kinase: K5I29_07585.

## Pyrimidine ribonucleotide biosynthesis, UMP => UDP/UTP,CDP/CTP (module M00052, complete in this genome)
1. UMP <=> UDP. ATP + UMP <=> ADP + UDP (R00158, EC 2.7.4.22). Catalysed by uridylate kinase: pyrH (K5I29_12520).
2. UDP <=> UTP. ATP + UDP <=> ADP + UTP (R00156, EC 2.7.4.6). Catalysed by nucleoside-diphosphate kinase: K5I29_07585.
3. UTP <=> CTP. ATP + UTP + Ammonia <=> ADP + Orthophosphate + CTP (R00571, EC 6.3.4.2). Catalysed by CTP synthase: K5I29_06475. Alternatively: ATP + UTP + L-Glutamine + H2O <=> ADP + Orthophosphate + CTP + L-Glutamate (R00573, EC 6.3.4.2). Catalysed by CTP synthase: K5I29_06475.
4. CTP <=> CDP. ATP + CDP <=> ADP + CTP (R00570, EC 2.7.4.6). Catalysed by nucleoside-diphosphate kinase: K5I29_07585.

## Pantothenate biosynthesis, valine/L-aspartate => pantothenate (module M00119, complete in this genome)
1. L-Valine <=> 3-Methyl-2-oxobutanoic acid. L-Valine + 2-Oxoglutarate <=> 3-Methyl-2-oxobutanoic acid + L-Glutamate (R01214, EC 2.6.1.42). Catalysed by branched-chain amino acid aminotransferase: K5I29_04425, K5I29_07710.
2. 3-Methyl-2-oxobutanoic acid <=> 2-Dehydropantoate. 5,10-Methylenetetrahydrofolate + 3-Methyl-2-oxobutanoic acid + H2O <=> Tetrahydrofolate + 2-Dehydropantoate (R01226, EC 2.1.2.11). Catalysed by 3-methyl-2-oxobutanoate hydroxymethyltransferase: panB (K5I29_05485).
3. 2-Dehydropantoate <=> (R)-Pantoate. (R)-Pantoate + NADP+ <=> 2-Dehydropantoate + NADPH + H+ (R02472, EC 1.1.1.169). Catalysed by 2-dehydropantoate 2-reductase: K5I29_03350.
4. New starting compound: L-Aspartate <=> beta-Alanine. L-Aspartate <=> beta-Alanine + CO2 (R00489, EC 4.1.1.11, 4.1.1.15). Catalysed by aspartate 1-decarboxylase: K5I29_11975; glutamate decarboxylase: K5I29_06050, K5I29_08315.
5. (R)-Pantoate + beta-Alanine <=> Pantothenate. ATP + (R)-Pantoate + beta-Alanine <=> AMP + Diphosphate + Pantothenate (R02473, EC 6.3.2.1). Catalysed by pantoate--beta-alanine ligase: panC (K5I29_11980).

## Pentose phosphate pathway, non-oxidative phase, fructose-6P => ribose-5P (module M00007, complete in this genome)
1. D-Fructose 6-phosphate + D-Glyceraldehyde 3-phosphate <=> D-Erythrose 4-phosphate + D-Xylulose 5-phosphate (R01067, EC 2.2.1.1). Catalysed by transketolase: K5I29_07830, K5I29_07835.
2. D-Erythrose 4-phosphate + D-Fructose 6-phosphate <=> Sedoheptulose 7-phosphate + D-Glyceraldehyde 3-phosphate. Sedoheptulose 7-phosphate + D-Glyceraldehyde 3-phosphate <=> D-Erythrose 4-phosphate + D-Fructose 6-phosphate (R08575, EC 2.2.1.2). Catalysed by transaldolase: fsa (K5I29_04645).
3. Sedoheptulose 7-phosphate + D-Glyceraldehyde 3-phosphate <=> D-Ribose 5-phosphate + D-Xylulose 5-phosphate (R01641, EC 2.2.1.1). Catalysed by transketolase: K5I29_07830, K5I29_07835.
4. D-Xylulose 5-phosphate <=> D-Ribulose 5-phosphate. D-Ribulose 5-phosphate <=> D-Xylulose 5-phosphate (R01529, EC 5.1.3.1). Catalysed by ribulose-phosphate 3-epimerase: rpe (K5I29_08855).
5. D-Ribulose 5-phosphate <=> D-Ribose 5-phosphate. D-Ribose 5-phosphate <=> D-Ribulose 5-phosphate (R01056, EC 5.3.1.6). Catalysed by ribose 5-phosphate isomerase B: rpiB (K5I29_10455).

## Coenzyme A biosynthesis, pantothenate => CoA (module M00120, complete in this genome)
1. Pantothenate <=> D-4'-Phosphopantothenate. ATP + Pantothenate <=> ADP + D-4'-Phosphopantothenate (R03018, EC 2.7.1.33). Catalysed by type III pantothenate kinase: K5I29_12905.
2. D-4'-Phosphopantothenate <=> (R)-4'-Phosphopantothenoyl-L-cysteine. CTP + D-4'-Phosphopantothenate + L-Cysteine <=> CMP + Diphosphate + (R)-4'-Phosphopantothenoyl-L-cysteine (R04231, EC 6.3.2.5). Catalysed by phosphopantothenoylcysteine decarboxylase / phosphopantothenate---cysteine ligase: coaBC (K5I29_04445).
